MEint283 (joshamilton/Hamilton_acI_2017): Pyrimidine metabolism
Organism: an organism or community that the file does not name
12 reactions and 15 genes.
The model file names no subsystems; reactions are grouped by the subsystem or pathway that their identifiers have in BiGG, VMH, KEGG or MetaCyc, so a group may be only a fragment of its pathway.

1. Carbamoyl-phosphate:L-aspartate carbamoyltransferase, EC 2.1.3.2
   L-Aspartate + Carbamoylphosphate -> N-Carbamoyl-L-aspartate  (cytosol)
   Genes: MEint283_CDS_961

2. (S)-Dihydroorotate amidohydrolase, EC 3.5.2.3
   S-Dihydroorotate <-> N-Carbamoyl-L-aspartate  (cytosol)
   Genes: MEint283_CDS_962

3. ATP:deoxyuridine 5'-phosphotransferase, EC 2.7.1.21
   Deoxyuridine <-> dUMP  (cytosol)
   Genes: MEint283_CDS_898

4. ATP:thymidine 5'-phosphotransferase, EC 2.7.1.21
   Thymidine <-> dTMP  (cytosol)
   Genes: MEint283_CDS_898

5. (S)-Dihydroorotate:oxygen oxidoreductase, EC 1.3.3.1, 1.3.98.1
   S-Dihydroorotate -> Orotate  (cytosol)
   Genes: MEint283_CDS_965 and MEint283_CDS_966

6. Orotidine-5'-phosphate:pyrophosphate phosphoribosyltransferase, EC 2.4.2.10
   PRPP + Orotate -> Orotidylic acid  (cytosol)
   Genes: MEint283_CDS_1248

7. Orotidine-5'-phosphate carboxy-lyase, EC 4.1.1.23
   Orotidylic acid -> UMP  (cytosol)
   Genes: MEint283_CDS_920

8. Thymidine:orthophosphate deoxyribosyltransferase, EC 2.4.2.2, 2.4.2.4
   Thymidine <-> Thymine + deoxyribose-1-phosphate  (cytosol)
   Genes: MEint283_CDS_1170

9. deoxyuridine:orthophosphate 2-deoxy-D-ribosyltransferase, EC 2.4.2.1, 2.4.2.23, 2.4.2.3
   Deoxyuridine <-> Uracil + deoxyribose-1-phosphate  (cytosol)
   Genes: MEint283_CDS_1176

10. UMP:pyrophosphate phosphoribosyltransferase, EC 2.4.2.9
   Uracil + PRPP -> UMP  (cytosol)
   Genes: MEint283_CDS_960 and MEint283_CDS_960

11. Uracil hydro-lyase (adding D-ribose 5-phosphate), EC 3.2.-.-, 4.2.1.70
   Uracil + ribose-5-phosphate -> Pseudouridine 5'-phosphate  (cytosol)
   Genes: (MEint283_CDS_1127 and (MEint283_CDS_1141 or MEint283_CDS_1362)) or unknown genes and MEint283_CDS_1112 and unknown genes

12. TRDR, EC 1.6.4.5, 1.8.1.9
   trdox <-> trdrd  (cytosol)
   Genes: MEint283_CDS_1427

Genes: MEint283_CDS_961, MEint283_CDS_898, MEint283_CDS_920, MEint283_CDS_960, MEint283_CDS_1127, MEint283_CDS_1141, MEint283_CDS_1362, MEint283_CDS_1112, MEint283_CDS_965, MEint283_CDS_966, MEint283_CDS_962, MEint283_CDS_1170, MEint283_CDS_1427, MEint283_CDS_1248, MEint283_CDS_1176